One subsystem of AGORA2 Escherichia coli P0305260 12, a genome-scale metabolic model of Escherichia coli P0305260 12, version 2.01: 185 reactions and 4 genes.

1. 1-hydroxy S-ibuprofen beta-glucuronidase
   1-hydroxy S-ibuprofen-glucuronide + H2O -> 1-hydroxy S-ibuprofen + D-glucuronate + H+  (cytosol)
   Genes: 1116086.3.1740_56.peg

2. 1-OH-midazolam-glucuronide beta-glucuronidase
   1-OH-midazolam-glucuronide + H2O -> 1-OH-midazolam + D-glucuronate  (cytosol)
   Genes: 1116086.3.1740_56.peg

3. 2-hydroxy-atorvastatin-acyl-glucuronide beta-glucuronidase
   2-hydroxy-atorvastatin-acyl-glucuronide + H2O -> 2-hydroxy-atorvastatin-acid / ortho-hydroxy-atorvastatin acid + D-glucuronate + H+  (cytosol)
   Genes: 1116086.3.1740_56.peg

4. 2-hydroxy-atorvastatin-lactone-glucuronide beta-glucuronidase
   2-hydroxy-atorvastatin-lactone-glucuronide + H2O -> 2-hydroxy-atorvastatin-lactone / ortho-hydroxy-atorvastatin lactone + D-glucuronate  (cytosol)
   Genes: 1116086.3.1740_56.peg

5. 2-hydroxy-S-ibuprofen beta-glucuronidase
   2-hydroxy S-ibuprofen-glucuronide + H2O -> 2-hydroxy-S-ibuprofen + D-glucuronate + H+  (cytosol)
   Genes: 1116086.3.1740_56.peg

6. 2-Hydroxy Carbamazepine Glucuronide beta-glucuronidase
   2-Hydroxy Carbamazepine Glucuronide + H2O -> 2-Hydroxycarbamazepine + D-glucuronate  (cytosol)
   Genes: 1116086.3.1740_56.peg

7. 2-Hydroxymetronidazole Glucuronide beta-glucuronidase
   2-Hydroxymetronidazole Glucuronide + H2O -> 2-Hydroxymetronidazole + D-glucuronate  (cytosol)
   Genes: 1116086.3.1740_56.peg

8. 3-hydroxy S-ibuprofen beta-glucuronidase
   3-hydroxy S-ibuprofen-glucuronide + H2O -> 3-hydroxy S-ibuprofen + D-glucuronate + H+  (cytosol)
   Genes: 1116086.3.1740_56.peg

9. 3-Hydroxy Carbamazepine Glucuronide beta-glucuronidase
   3-Hydroxy Carbamazepine Glucuronide + H2O -> 3-Hydroxycarbamazepine + D-glucuronate  (cytosol)
   Genes: 1116086.3.1740_56.peg

10. 3-Hydroxydesloratadine Glucuronide beta-glucuronidase
   3-Hydroxydesloratadine Glucuronide + H2O -> 3-Hydroxydesloratadine + D-glucuronate  (cytosol)
   Genes: 1116086.3.1740_56.peg

11. 3-Hydroxy N-Desethylamiodarone Glucuronide (3-Hydroxy_MDEA_Glc) (M15) beta-glucuronidase
   3-Hydroxy N-Desethylamiodarone Glucuronide (3-Hydroxy_MDEA_Glc) (M15) + H2O -> 3-Hydroxy N-Desethylamiodarone (3-Hydroxy_MDEA) (M8) + D-glucuronate  (cytosol)
   Genes: 1116086.3.1740_56.peg

12. 3-Hydroxymorphinan O-Glucuronide beta-glucuronidase
   3-Hydroxymorphinan O-Glucuronide + H2O -> 3-Hydroxymorphinan + D-glucuronate  (cytosol)
   Genes: 1116086.3.1740_56.peg

13. 4-Dehydroxytempol 1-O-Glucuronide beta-glucuronidase
   4-Dehydroxytempol 1-O-Glucuronide + H2O -> 4-Dehydroxytempol + D-glucuronate + H+  (cytosol)
   Genes: 1116086.3.1740_56.peg

14. 4-OH-midazolam-glucuronide beta-glucuronidase
   4-OH-midazolam-glucuronide + H2O -> 4-OH-midazolam + D-glucuronate  (cytosol)
   Genes: 1116086.3.1740_56.peg

15. 4-Hydroxydiclofenac Glucuronide beta-glucuronidase
   4-Hydroxydiclofenac Glucuronide + H2O -> 4-Hydroxydiclofenac + D-glucuronate + H+  (cytosol)
   Genes: 1116086.3.1740_56.peg

16. 4-Hydroxybenzyl Ketoprofen Glucuronide beta-glucuronidase
   4-Hydroxybenzyl Ketoprofen Glucuronide + H2O -> 4-Hydroxybenzyl Ketoprofen + D-glucuronate + H+  (cytosol)
   Genes: 1116086.3.1740_56.peg

17. 4-Hydroxy Levamisole Glucuronide beta-glucuronidase
   4-Hydroxy Levamisole Glucuronide + H2O -> 4-Hydroxy Levamisole (M1) + D-glucuronate  (cytosol)
   Genes: 1116086.3.1740_56.peg

18. 4-Hydroxymethamphetamine Glucuronide beta-glucuronidase
   4-Hydroxymethamphetamine Glucuronide + H2O -> 4-Hydroxymethamphetamine + D-glucuronate + H+  (cytosol)
   Genes: 1116086.3.1740_56.peg

19. 4-Hydroxypropranolol Glucuronide beta-glucuronidase
   4-Hydroxypropranolol Glucuronide + H2O -> 4-Hydroxypropanolol + D-glucuronate  (cytosol)
   Genes: 1116086.3.1740_56.peg

20. 4-Hydroxy Triazolam Glucuronide beta-glucuronidase
   4-Hydroxy Triazolam Glucuronide + H2O -> 4-Hydroxytriazolam + D-glucuronate  (cytosol)
   Genes: 1116086.3.1740_56.peg

21. 4-Hydroxyvoriconazole Glucuronide beta-glucuronidase
   4-Hydroxyvoriconazole Glucuronide + H2O -> 4-Hydroxyvoriconazole + D-glucuronate + H+  (cytosol)
   Genes: 1116086.3.1740_56.peg

22. Dihydrouracil Dehydrogenase (NADP) (5,6-dihydro-fluorouracil)
   5,6-Dihydro-5-fluorouracil + NADP+ <-> 5-Fluorouracil + H+ + NADPH  (cytosol)
   Genes: 1116086.3.2349_36.peg

23. 5-hydroxy-fluvastatin-glucuronide beta-glucuronidase
   5-hydroxy-fluvastatin-glucuronide + H2O -> 5-hydroxy-fluvastatin + D-glucuronate  (cytosol)
   Genes: 1116086.3.1740_56.peg

24. 5-Hydroxy-Sulfapyridine-O-Glucuronide beta-glucuronidase
   5-Hydroxy-Sulfapyridine-O-Glucuronide + H2O -> 5-Hydroxy-Sulfapyridine + D-glucuronate + H+  (cytosol)
   Genes: 1116086.3.1740_56.peg

25. 6-beta-OH-gliclazide-glucuronide beta-glucuronidase
   6-beta-OH-gliclazide-glucuronide + H2O -> 6-beta-OH-gliclazide + D-glucuronate  (cytosol)
   Genes: 1116086.3.1740_56.peg

26. 6-hydroxy-fluvastatin-glucuronide beta-glucuronidase
   6-hydroxy-fluvastatin-glucuronide + H2O -> 6-hydroxy-fluvastatin + D-glucuronate  (cytosol)
   Genes: 1116086.3.1740_56.peg

27. 7-beta-OH-gliclazide beta-glucuronidase
   7-beta-OH-gliclazide-glucuronide + H2O -> 7-beta-OH-gliclazide + D-glucuronate  (cytosol)
   Genes: 1116086.3.1740_56.peg

28. 7-hydroxy-Efavirenz Glucuronide beta-glucuronidase
   7-hydroxy-Efavirenz Glucuronide + H2O -> 7-hydroxy-Efavirenz + D-glucuronate + H+  (cytosol)
   Genes: 1116086.3.1740_56.peg

29. 8 14-Dihydroxyefavirenz Glucuronide beta-glucuronidase
   8,14-Dihydroxyefavirenz Glucuronide + H2O -> 8,14-Dihydroxyefavirenz + D-glucuronate + H+  (cytosol)
   Genes: 1116086.3.1740_56.peg

30. 8-hydroxy-Efavirenz Glucuronide beta-glucuronidase
   8-hydroxy-Efavirenz Glucuronide + H2O -> 8-hydroxy-Efavirenz + D-glucuronate + H+  (cytosol)
   Genes: 1116086.3.1740_56.peg

31. 5-aminosalicylic acid acetylation
   5-Aminosalicylic Acid (Mesalamine) + Acetyl-CoA -> N-Acetyl-5-Aminosalicylic Acid + CoA  (cytosol)
   Genes: 1116086.3.1549_48.peg

32. Acetaminophen glucuronide beta-glucuronidase
   Acetaminophen glucuronide + H2O -> acetaminophen/ paracetamol + D-glucuronate  (cytosol)
   Genes: 1116086.3.1740_56.peg

33. Acetaminophen Glucuronide beta-glucuronidase
   Acetaminophen Glucuronide + H2O -> acetaminophen/ paracetamol + D-glucuronate  (cytosol)
   Genes: 1116086.3.1740_56.peg

34. Acetyl 4-Aminobenzoylglycine Glucuronide beta-glucuronidase
   Acetyl 4-Aminobenzoylglycine Glucuronide + H2O -> Acetyl 4-Aminobenzoylglycine + D-glucuronate  (cytosol)
   Genes: 1116086.3.1740_56.peg

35. Glycerone Phosphate Phosphohydrolase (Fostamatinib), periplasmatic
   O2 [periplasm] + R788 (Fostamatinib) [periplasm] -> CO2 [periplasm] + H+ [cytosol] + phosphate [cytosol] + R406 [periplasm]

36. 4-Hydroxyalprazolam Glucuronide beta-glucuronidase
   4-Hydroxyalprazolam Glucuronide + H2O -> 4-Hydroxyalprazolam + D-glucuronate  (cytosol)
   Genes: 1116086.3.1740_56.peg

37. Alpha-Hydroxyalprazolam Glucuronide beta-glucuronidase
   Alpha-Hydroxyalprazolam Glucuronide + H2O -> Alpha-Hydroxyalprazolam + D-glucuronate  (cytosol)
   Genes: 1116086.3.1740_56.peg

38. Desmethylalfentanil Glucuronide (AM14 Glucuronide) beta-glucuronidase
   Desmethylalfentanil Glucuronide (AM14 Glucuronide) + H2O -> Desmethylalfentanil (AM14) + D-glucuronate + H+  (cytosol)
   Genes: 1116086.3.1740_56.peg

39. AM1c-glucuronide (cyclosporine) beta-glucuronidase
   AM1c-glucuronide (cyclosporine) + H2O -> AM1c (cyclosporine) + D-glucuronate  (cytosol)
   Genes: 1116086.3.1740_56.peg

40. N-(4-Hydroxyphenyl)Propanamide Glucuronide (AM5 Glucuronide) beta-glucuronidase
   N-(4-Hydroxyphenyl)Propanamide Glucuronide (AM5 Glucuronide) + H2O -> N-(4-Hydroxyphenyl)Propanamide (AM5) + D-glucuronate + H+  (cytosol)
   Genes: 1116086.3.1740_56.peg

41. Desmethylnoralfentanil Glucuronide (AM6 Glucuronide) beta-glucuronidase
   Desmethylnoralfentanil Glucuronide (AM6 Glucuronide) + H2O -> Desmethylnoralfentanil (AM6) + D-glucuronate + H+  (cytosol)
   Genes: 1116086.3.1740_56.peg

42. Carboxylamiodarone Glucuronide (M19) beta-glucuronidase
   Carboxylamiodarone Glucuronide (M19) + H2O -> Carboxylamiodarone (M12) + D-glucuronate + H+  (cytosol)
   Genes: 1116086.3.1740_56.peg

43. Amiodarone Glucuronide (M16) beta-glucuronidase
   Amiodarone Glucuronide (M16) + H2O -> Amiodarone + D-glucuronate + H+  (cytosol)
   Genes: 1116086.3.1740_56.peg

44. Amantadine M6 Glucuronide beta-glucuronidase
   Amantadine M6 Glucuronide + H2O -> Oxidation Product Of M3 M6 + D-glucuronate  (cytosol)
   Genes: 1116086.3.1740_56.peg

45. 4-Aminobenzoylglycine Glucuronide beta-glucuronidase
   4-Aminobenzoylglycine Glucuronide + H2O -> 4-Aminobenzoylglycine + D-glucuronate  (cytosol)
   Genes: 1116086.3.1740_56.peg

46. atorvastatin-acyl-glucuronide / G2 beta-glucuronidase
   atorvastatin-acyl-glucuronide / G2 -> atorvastatin-lactone + D-glucuronate  (cytosol)
   Genes: 1116086.3.1740_56.peg

47. atorvastatin-ether-glucuronide -G1 beta-glucuronidase
   atorvastatin-ether-glucuronide -G1 + 2 H2O -> atorvastatin-acid + 2 D-glucuronate  (cytosol)
   Genes: 1116086.3.1740_56.peg

48. atorvastatin-lactone-ether-glucuronide / G3 beta-glucuronidase
   atorvastatin-lactone-ether-glucuronide / G3 + H2O -> atorvastatin-lactone + D-glucuronate  (cytosol)
   Genes: 1116086.3.1740_56.peg

49. Bis-(P-Hydroxy-Phenyl)-Pyridyl-2-Methane Glucuronide beta-glucuronidase
   Bis-(P-Hydroxy-Phenyl)-Pyridyl-2-Methane Glucuronide + H2O -> (Bis-(P-Hydroxyphenyl)-Pyridyl-2-Methane + D-glucuronate + H+  (cytosol)
   Genes: 1116086.3.1740_56.peg

50. BILR M10 beta-glucuronidase
   BILR M10 + H2O -> BILR 355 + D-glucuronate + H+  (cytosol)
   Genes: 1116086.3.1740_56.peg

51. BILR M12 beta-glucuronidase
   BILR M12 + H2O -> BILR M7 + D-glucuronate + H+  (cytosol)
   Genes: 1116086.3.1740_56.peg

52. BILR M15 beta-glucuronidase
   BILR M15 + H2O -> BILR M14 + D-glucuronate + H+  (cytosol)
   Genes: 1116086.3.1740_56.peg

53. BILR M16 beta-glucuronidase
   BILR M16 + H2O -> BILR 355 + D-glucuronate + H+  (cytosol)
   Genes: 1116086.3.1740_56.peg

54. Bosentan Glucuronide beta-glucuronidase
   Bosentan Glucuronide + H2O -> Bosentan + D-glucuronate + H+  (cytosol)
   Genes: 1116086.3.1740_56.peg

55. Benzoic Acid Glucuronide beta-glucuronidase
   Benzoic Acid Glucuronide + H2O -> benzoate + D-glucuronate + H+  (cytosol)
   Genes: 1116086.3.1740_56.peg

56. Chloramphenicol Microbiota nitroreduction, periplasmatic
   Chloramphenicol [periplasm] + H+ [cytosol] + NADPH [cytosol] <-> H2O [cytosol] + NADP+ [cytosol] + Nitrosochloramphenicol [periplasm]

57. S-carboxy ibuprofen beta-glucuronidase
   S-carboxy ibuprofen glucuronide + H2O -> S-carboxy ibuprofen + D-glucuronate + H+  (cytosol)
   Genes: 1116086.3.1740_56.peg

58. Carbamazepine Glucuronide beta-glucuronidase
   Carbamazepine Glucuronide + H2O -> Carbamazepine + D-glucuronate  (cytosol)
   Genes: 1116086.3.1740_56.peg

59. Cytochrome Cbb3 oxidase (Ubiquinol), periplasmatic
   4 H+ [cytosol] + 0.5 O2 [cytosol] + Ubiquinol-8 [cytosol] -> H2O [cytosol] + 4 H+ [periplasm] + Ubiquinone-8 [cytosol]

60. CD6168 Glucuronide beta-glucuronidase
   CD6168 Glucuronide + H2O -> CD6168 + D-glucuronate + 2 H+  (cytosol)
   Genes: 1116086.3.1740_56.peg

61. Chloramphenicol 3-Glucuronide beta-glucuronidase
   Chloramphenicol 3-Glucuronide + H2O -> Chloramphenicol + D-glucuronate  (cytosol)
   Genes: 1116086.3.1740_56.peg

62. Carboxycelecoxib Glucuronide beta-glucuronidase
   Carboxycelecoxib Glucuronide + H2O -> Carboxycelecoxib + D-glucuronate + H+  (cytosol)
   Genes: 1116086.3.1740_56.peg

63. Celecoxib Glucuronide beta-glucuronidase
   Celecoxib Glucuronide + H2O -> Celecoxib + D-glucuronate  (cytosol)
   Genes: 1116086.3.1740_56.peg

64. Clopidogrel Acyl-Beta-D-Glucuronide beta-glucuronidase
   Clopidogrel Acyl-Beta-D-Glucuronide + H2O -> Clopidogrel Carboxylic Acid + D-glucuronate  (cytosol)
   Genes: 1116086.3.1740_56.peg

65. cerivastatin-M1-glucuronide beta-glucuronidase
   cerivastatin-M1-glucuronide + H2O -> cerivastatin-M1 + D-glucuronate  (cytosol)
   Genes: 1116086.3.1740_56.peg

66. cerivastatin-M23-glucuronide beta-glucuronidase
   cerivastatin-M23-glucuronide + H2O -> cerivastatin-M23 + D-glucuronate  (cytosol)
   Genes: 1116086.3.1740_56.peg

67. Clonazepam Microbiota nitroreduction, periplasmatic
   Clonazepam [periplasm] + 3 H+ [cytosol] + 3 NADPH [cytosol] <-> 7-Aminoclonazepam [periplasm] + 2 H2O [cytosol] + 3 NADP+ [cytosol]

68. Deaminated Amiodarone Glucuronide (M14) beta-glucuronidase
   Deaminated Amiodarone Glucuronide (M14) + H2O -> Deaminated Amiodarone (M5) + D-glucuronate  (cytosol)
   Genes: 1116086.3.1740_56.peg

69. Diclofenac Acyl Glucuronide beta-glucuronidase
   Diclofenac Acyl Glucuronide + H2O -> Diclofenac + D-glucuronate + H+  (cytosol)
   Genes: 1116086.3.1740_56.peg

70. Di-N-Desethylamiodarone Glucuronide Conjugate (DDEA_Glc) beta-glucuronidase
   Di-N-Desethylamiodarone Glucuronide Conjugate (DDEA_Glc) + H2O -> Di-N-Desethylamiodarone (DDEA) + D-glucuronate  (cytosol)
   Genes: 1116086.3.1740_56.peg

71. Desmethylastemozole Glucuronide beta-glucuronidase
   Desmethylastemozole Glucuronide + H2O -> Desmethylastemizole + D-glucuronate  (cytosol)
   Genes: 1116086.3.1740_56.peg

72. Digoxin 16-Glucuronide beta-glucuronidase
   Digoxin 16-Glucuronide + H2O -> Digoxin + D-glucuronate + H+  (cytosol)
   Genes: 1116086.3.1740_56.peg

73. Deleobuvir Glucuronide beta-glucuronidase
   Deleobuvir Glucuronide + H2O -> Deleobuvir + D-glucuronate + 2 H+  (cytosol)
   Genes: 1116086.3.1740_56.peg

74. Donepezil Metabolite M11 beta-glucuronidase
   Donepezil Metabolite M11 + H2O -> 6-O-Desmethyldonepezil + D-glucuronate  (cytosol)
   Genes: 1116086.3.1740_56.peg

75. Donepezil Metabolite M12 beta-glucuronidase
   Donepezil Metabolite M12 + H2O -> 5-O-Desmethyl Donepezil + D-glucuronate  (cytosol)
   Genes: 1116086.3.1740_56.peg

76. Donepezil Metabolite M13 beta-glucuronidase
   Donepezil Metabolite M13 + H2O -> Donepezil Metabolite M9 + D-glucuronate  (cytosol)
   Genes: 1116086.3.1740_56.peg

77. Donepezil Metabolite M14 beta-glucuronidase
   Donepezil Metabolite M14 + H2O -> Donepezil Metabolite M9 + D-glucuronate  (cytosol)
   Genes: 1116086.3.1740_56.peg

78. Etravarine Dihydroxylated Glucuronide beta-glucuronidase
   Etravarine Dihydroxylated Glucuronide + H2O -> Etravarine Dihydroxylated (M4, M5, M6) + D-glucuronate + H+  (cytosol)
   Genes: 1116086.3.1740_56.peg

79. Dihydroxyvoriconazole Glucuronide beta-glucuronidase
   Dihydroxyvoriconazole Glucuronide + H2O -> Dihydroxyvoriconazole + D-glucuronate + H+  (cytosol)
   Genes: 1116086.3.1740_56.peg

80. Dextrorphan O-Glucuronide beta-glucuronidase
   Dextrorphan O-Glucuronide + H2O -> Dextrorphan + D-glucuronate + H+  (cytosol)
   Genes: 1116086.3.1740_56.peg

81. Efavirenz Glucuronide beta-glucuronidase
   Efavirenz Glucuronide + H2O -> Efavirenz + D-glucuronate + H+  (cytosol)
   Genes: 1116086.3.1740_56.peg

82. Eltrombopag Glucuronide (M2) beta-glucuronidase
   Eltrombopag Glucuronide (M2) + H2O -> Eltrombopag + D-glucuronate + H+  (cytosol)
   Genes: 1116086.3.1740_56.peg

83. Eltrombopag M4 (Glucuronide Conjugate) beta-glucuronidase
   Eltrombopag M4 (Glucuronide Conjugate) + H2O -> D-glucuronate + H+ + Sb_Y (Intermediate Of M4)  (cytosol)
   Genes: 1116086.3.1740_56.peg

84. Estradiol-17-glucuronide beta-glucuronidase
   17beta-estradiol 3-glucosiduronic acid + H2O -> Estradiol c + D-glucuronate + H+  (cytosol)
   Genes: 1116086.3.1740_56.peg

85. Estriol-16-glucuronide beta-glucuronidase
   16-Glucuronide-estriol + H2O -> Estriol c + D-glucuronate + H+  (cytosol)
   Genes: 1116086.3.1740_56.peg

86. Estrone-3-glucuronide beta-glucuronidase
   estrone 3-glucosiduronic acid + H2O -> Estrone cytosol + D-glucuronate + H+  (cytosol)
   Genes: 1116086.3.1740_56.peg

87. Ezetimibe Glucuronide beta-glucuronidase
   Ezetimibe Glucuronide + H2O -> Ezetimibe + D-glucuronate  (cytosol)
   Genes: 1116086.3.1740_56.peg

88. Cytosine Deaminase (5-Fluorocytosine)
   5-Fluorocytosine + H2O + H+ -> 5-Fluorouracil + Ammonium  (cytosol)
   Genes: 1116086.3.1382.peg

89. Cytosine Deaminase (5-Fluorocytosine), periplasmatic
   5-Fluorocytosine + H2O + H+ -> 5-Fluorouracil + Ammonium  (periplasm)

90. fluvstatin-glucuronide beta-glucuronidase
   fluvstatin-glucuronide + H2O -> fluvastatin + D-glucuronate  (cytosol)
   Genes: 1116086.3.1740_56.peg

91. des-isopropyl-dihydro-fluvastatin-tetranor-glucuronide beta-glucuronidase
   des-isopropyl-dihydro-fluvastatin-tetranor-glucuronide + H2O -> des-isopropyl-dihydro-fluvastatin-tetranor + D-glucuronate  (cytosol)
   Genes: 1116086.3.1740_56.peg

92. Galantamine Glucuronide beta-glucuronidase
   Galantamine Glucuronide + H2O -> D-glucuronate + Galantamine  (cytosol)
   Genes: 1116086.3.1740_56.peg

93. Gemfibrozil 1-O-Beta-Glucuronide beta-glucuronidase
   Gemfibrozil 1-O-Beta-Glucuronide + H2O -> D-glucuronate + Gemfibrozil + H+  (cytosol)
   Genes: 1116086.3.1740_56.peg

94. M3 Glucuronide beta-glucuronidase
   M3 Glucuronide + H2O -> D-glucuronate + Gemfibrozil M3 (Benzoic Acid Metabolite) + H+  (cytosol)
   Genes: 1116086.3.1740_56.peg

95. M2 Glucuronide beta-glucuronidase
   M2 Glucuronide + H2O -> D-glucuronate + Gemfibrozil M2 (Benzyl Alcohol Metabolite) + H+  (cytosol)
   Genes: 1116086.3.1740_56.peg

96. M1 Glucuronide beta-glucuronidase
   M1 Glucuronide + H2O -> D-glucuronate + Gemfibrozil M1 (4-Ring Hydroxylated Metabolite) + H+  (cytosol)
   Genes: 1116086.3.1740_56.peg

97. glucuronide-thiomethyl-acetaminophen conjugate beta-glucuronidase
   glucuronide-thiomethyl-acetaminophen conjugate + H2O -> D-glucuronate + thiomethyl-conjugate-acetaminophen  (cytosol)
   Genes: 1116086.3.1740_56.peg

98. H+/K+ Gastric/Non-Gastric P-ATPase And ABC ATPase, periplasmatic, EC 3.6.3.10, 3.6.3.12
   ATP [cytosol] + H2O [cytosol] + potassium [periplasm] -> ADP [cytosol] + H+ [periplasm] + potassium [cytosol] + phosphate [cytosol]

99. Hesperetin 3 7-Diglucuronide beta-glucuronidase
   H2O + Hesperetin 3,7-Diglucuronide -> D-glucuronate + Hesperetin 7-O-Glucuronide (Aglycone Of Hesperidin)  (cytosol)
   Genes: 1116086.3.1740_56.peg

100. Hesperetin 7-O-Glucuronide (Aglycone Of Hesperidin) beta-glucuronidase
   H2O + Hesperetin 7-O-Glucuronide (Aglycone Of Hesperidin) -> D-glucuronate + Hesperetin  (cytosol)
   Genes: 1116086.3.1740_56.peg

101. Hesperetin 3 7-Diglucuronide beta-glucuronidase
   H2O + Hesperetin 3,7-Diglucuronide -> D-glucuronate + Hesperetin 3-O-Glucuronide (Aglycone Of Hesperidin)  (cytosol)
   Genes: 1116086.3.1740_56.peg

102. Hesperetin 3-O-Glucuronide (Aglycone Of Hesperidin) beta-glucuronidase
   H2O + Hesperetin 3-O-Glucuronide (Aglycone Of Hesperidin) -> D-glucuronate + Hesperetin  (cytosol)
   Genes: 1116086.3.1740_56.peg

103. Hesperetin 3-O-Glucuronide 7-Sulfate beta-glucuronidase
   H2O + Hesperetin 3-O-Glucuronide 7-Sulfate -> D-glucuronate + H+ + Hesperetin 7-O-Sulfate  (cytosol)
   Genes: 1116086.3.1740_56.peg

104. Hesperetin 7-O-Glucuronide 3-Sulfate beta-glucuronidase
   H2O + Hesperetin 7-O-Glucuronide 3-Sulfate -> D-glucuronate + H+ + Hesperetin 3-O-Sulfate  (cytosol)
   Genes: 1116086.3.1740_56.peg

105. ibuprofen acyl glucuronide beta-glucuronidase
   H2O + ibuprofen acyl glucuronide -> D-glucuronate + H+ + ibuprofen-S  (cytosol)
   Genes: 1116086.3.1740_56.peg

106. Indomethacin Glucuronide beta-glucuronidase
   H2O + Indomethacin Glucuronide -> D-glucuronate + H+ + Indomethacin  (cytosol)
   Genes: 1116086.3.1740_56.peg

107. Indanyl Glucuronide M1 beta-glucuronidase
   H2O + Indanyl Glucuronide M1 -> D-glucuronate + H+ + Indinavir  (cytosol)
   Genes: 1116086.3.1740_56.peg

108. 5-aminosalicylic acid acetylation
   Acetyl-CoA + Isoniazid <-> N-Acetylisoniazid + CoA  (cytosol)
   Genes: 1116086.3.1549_48.peg

109. Isosorbide 5-Mononitrate 2-Beta-D-Glucuronide beta-glucuronidase
   H2O + Isosorbide 5-Mononitrate 2-Beta-D-Glucuronide -> D-glucuronate + Isosorbide 5-Mononitrate  (cytosol)
   Genes: 1116086.3.1740_56.peg

110. Ketoprofen Glucuronide beta-glucuronidase
   H2O + Ketoprofen Glucuronide -> D-glucuronate + H+ + Ketoprofen (2-(3-Benzoylphenyl)Propionic Acid)  (cytosol)
   Genes: 1116086.3.1740_56.peg

111. Losartan-N1-glucuronide beta-glucuronidase
   H2O + Losartan-N1-glucuronide -> D-glucuronate + H+ + Losartan  (cytosol)
   Genes: 1116086.3.1740_56.peg

112. Losartan-M4 (glucuronide derivative) beta-glucuronidase
   H2O + Losartan-M4 (glucuronide derivative) -> D-glucuronate + H+ + Losartan-E3174/ losartan-M6  (cytosol)
   Genes: 1116086.3.1740_56.peg

113. Losartan-N2-glucuronide / Losartan-M7 beta-glucuronidase
   H2O + Losartan-N2-glucuronide / Losartan-M7 -> D-glucuronate + H+ + Losartan  (cytosol)
   Genes: 1116086.3.1740_56.peg

114. Midazolam-glucuronide beta-glucuronidase
   H2O + Midazolam-Glucuronide -> D-glucuronate + H+ + Midazolam  (cytosol)
   Genes: 1116086.3.1740_56.peg

115. Midazolam Glucuronide beta-glucuronidase
   H2O + Midazolam Glucuronide -> D-glucuronate + Midazolam  (cytosol)
   Genes: 1116086.3.1740_56.peg

116. Misonidazole Glucuronide beta-glucuronidase
   H2O + Misonidazole Glucuronide -> D-glucuronate + Misonidazole  (cytosol)
   Genes: 1116086.3.1740_56.peg

117. Morphine 3-Glucuronide beta-glucuronidase
   H2O + Morphine 3-Glucuronide -> D-glucuronate + H+ + Morphine  (cytosol)
   Genes: 1116086.3.1740_56.peg

118. Morphine 6-Glucuronide beta-glucuronidase
   H2O + Morphine 6-Glucuronide -> D-glucuronate + H+ + Morphine  (cytosol)
   Genes: 1116086.3.1740_56.peg

119. Metronidazole Beta-D-Glucuronide beta-glucuronidase
   H2O + Metronidazole Beta-D-Glucuronide -> D-glucuronate + Metronidazole  (cytosol)
   Genes: 1116086.3.1740_56.peg

120. Nisoldipine (M5) Glucuronide beta-glucuronidase
   H2O + Nisoldipine (M5) Glucuronide -> D-glucuronate + H+ + Nisoldipine (M5)  (cytosol)
   Genes: 1116086.3.1740_56.peg

121. Norverapamil Glucuronide beta-glucuronidase
   H2O + H+ + Norverapamil Glucuronide -> D-glucuronate + Norverapamil  (cytosol)
   Genes: 1116086.3.1740_56.peg

122. beta-glucuronidase reaction product export Norverapamil, periplasmatic
   Norverapamil [cytosol] -> Norverapamil [periplasm]

123. Nitrazepam Microbiota nitroreduction, periplasmatic
   3 H+ [periplasm] + 3 NADPH [cytosol] + Nitrazepam, Benzalin, Neozepam [periplasm] <-> 7-Amino Nitrozepam [periplasm] + 2 H2O [periplasm] + 3 NADP+ [cytosol]

124. N-Hydroxylated Phenacetin Glucuronide beta-glucuronidase
   N-Hydroxylated Phenacetin Glucuronide + H2O -> N-Hydroxylated Phenacetin + D-glucuronate  (cytosol)
   Genes: 1116086.3.1740_56.peg

125. O-Desmethylepigalantamine Glucuronide beta-glucuronidase
   H2O + O-Desmethylepigalantamine Glucuronide -> D-glucuronate + O-Desmethylepigalantamine  (cytosol)
   Genes: 1116086.3.1740_56.peg

126. O-Desmethylgalantamine Glucuronide beta-glucuronidase
   H2O + O-Desmethylgalantamine Glucuronide -> D-glucuronate + O-Desmethylgalantamine  (cytosol)
   Genes: 1116086.3.1740_56.peg

127. Etravarine Monohydroxylated Glucuronide (M7) beta-glucuronidase
   H2O + Etravarine Monohydroxylated Glucuronide (M7) -> D-glucuronate + H+ + Etravarine Monohydroxylated (M1, M2, M3)  (cytosol)
   Genes: 1116086.3.1740_56.peg

128. Phenobarbital O-Glucuronide beta-glucuronidase
   H2O + Phenobarbital O-Glucuronide -> D-glucuronate + P-Hydroxyphenobarbital  (cytosol)
   Genes: 1116086.3.1740_56.peg

129. 3-(3-Hydroxyphenyl)Propionate Glucuronide beta-glucuronidase
   H2O + 3-(3-Hydroxyphenyl)Propionate Glucuronide -> D-glucuronate + p-hydroxyphenylpropionic acid  (cytosol)
   Genes: 1116086.3.1740_56.peg

130. Phenacetin Glucuronide beta-glucuronidase
   H2O + Phenacetin Glucuronide -> N-Hydroxylated Phenacetin + D-glucuronate  (cytosol)
   Genes: 1116086.3.1740_56.peg

131. Probenecid Acyl Beta-D-Glucuronide beta-glucuronidase
   H2O + Probenecid Acyl Beta-D-Glucuronide -> D-glucuronate + H+ + Probenecid  (cytosol)
   Genes: 1116086.3.1740_56.peg

132. Prontosil Glucuronide beta-glucuronidase
   H2O + Prontosil Glucuronide -> D-glucuronate + Prontosil  (cytosol)
   Genes: 1116086.3.1740_56.peg

133. Propranolol Glucuronide beta-glucuronidase
   H2O + Propranolol Glucuronide -> D-glucuronate + Propranolol  (cytosol)
   Genes: 1116086.3.1740_56.peg

134. Paroxetine Mii Glucuronide beta-glucuronidase
   H2O + Paroxetine Mii Glucuronide -> D-glucuronate + H+ + Paroxetine Mii  (cytosol)
   Genes: 1116086.3.1740_56.peg

135. Paroxetine Mi Glucuronide beta-glucuronidase
   H2O + Paroxetine Mi Glucuronide -> D-glucuronate + H+ + Paroxetine Mi  (cytosol)
   Genes: 1116086.3.1740_56.peg

136. pitavastatin-glucuronide beta-glucuronidase
   2 H2O + pitavastatin-glucuronide -> 2 D-glucuronate + 2 H+ + pitavastatin  (cytosol)
   Genes: 1116086.3.1740_56.peg

137. pravastatin glucuronide beta-glucuronidase
   H2O + pravastatin glucuronide -> D-glucuronate + pravastatin  (cytosol)
   Genes: 1116086.3.1740_56.peg

138. Lactam N-Glucuronide Of R406 beta-glucuronidase
   H2O + Lactam N-Glucuronide Of R406 -> D-glucuronate + H+ + R406  (cytosol)
   Genes: 1116086.3.1740_56.peg

139. Glucuronide R529 beta-glucuronidase
   H2O + Glucuronide R529 -> D-glucuronate + H+ + R529  (cytosol)
   Genes: 1116086.3.1740_56.peg

140. Regorafenib-glucuronide beta-glucuronidase
   H2O + regorafenib-N-ß-glucuronide -> D-glucuronate + H+ + Regorafenib  (cytosol)
   Genes: 1116086.3.1740_56.peg

141. Repaglinide Acyl-Beta-D-Glucuronide beta-glucuronidase
   H2O + Repaglinide Acyl-Beta-D-Glucuronide -> D-glucuronate + H+ + Repaglinide  (cytosol)
   Genes: 1116086.3.1740_56.peg

142. SKF 104557 Carbamyl Glucuronide beta-glucuronidase
   H2O + SKF 104557 Carbamyl Glucuronide -> CO2 + D-glucuronate + H+ + SKF 104557 (N-Despropyl Ropinirole)  (cytosol)
   Genes: 1116086.3.1740_56.peg

143. SKF 96990 Glucuronide beta-glucuronidase
   H2O + SKF 96990 Glucuronide -> D-glucuronate + SKF 96990  (cytosol)
   Genes: 1116086.3.1740_56.peg

144. SKF 89124 Glucuronide beta-glucuronidase
   H2O + SKF 89124 Glucuronide -> D-glucuronate + Hydroxy Ropinirole  (cytosol)
   Genes: 1116086.3.1740_56.peg

145. rosuvastatin-glucuronide beta-glucuronidase
   2 H2O + rosuvastatin-glucuronide -> 2 D-glucuronate + 2 H+ + rosuvastatin  (cytosol)
   Genes: 1116086.3.1740_56.peg

146. R-6-Hydroxywarfarin Glucuronate beta-glucuronidase
   R-6-Hydroxywarfarin Glucuronate + H2O -> R-6-Hydroxywarfarin + D-glucuronate + 2 H+  (cytosol)
   Genes: 1116086.3.1740_56.peg

147. R-7-Hydroxy Warfarin Glucuronate beta-glucuronidase
   R-7-Hydroxy Warfarin Glucuronate + H2O -> R-7-Hydroxywarfarin + D-glucuronate + 2 H+  (cytosol)
   Genes: 1116086.3.1740_56.peg

148. R-8-Hydroxywarfarin Glucuronate beta-glucuronidase
   R-8-Hydroxywarfarin Glucuronate + H2O -> R-8-Hydroxywarfarin + D-glucuronate + 2 H+  (cytosol)
   Genes: 1116086.3.1740_56.peg

149. SCH 488128 beta-glucuronidase
   H2O + SCH 488128 -> Ezetimibe + D-glucuronate  (cytosol)
   Genes: 1116086.3.1740_56.peg

150. SCH 57871 Glucuronide beta-glucuronidase
   H2O + SCH 57871 Glucuronide -> D-glucuronate + SCH 57871  (cytosol)
   Genes: 1116086.3.1740_56.peg

151. Selenate reductase (2-demethylmenaquinone), periplasmatic
   2-Demethylmenaquinol 8 [cytosol] + selenate [periplasm] -> 2-Demethylmenaquinone 8 [cytosol] + H2O [periplasm] + selenite [periplasm]

152. Selenate reductase (Menaquinol), periplasmatic
   Menaquinol 8 [cytosol] + selenate [periplasm] -> H2O [periplasm] + Menaquinone 8 [cytosol] + selenite [periplasm]

153. Nw 1689 Acyl Glucuronide beta-glucuronidase
   H2O + Nw 1689 Acyl Glucuronide -> D-glucuronate + H+ + Nw 1689 (N-Dealkylated Safinamide)  (cytosol)
   Genes: 1116086.3.1740_56.peg

154. Sulfathiazole Glucuronide beta-glucuronidase
   H2O + Sulfathiazole Glucuronide -> D-glucuronate + Sulfathiazole  (cytosol)
   Genes: 1116086.3.1740_56.peg

155. simvastatin-acyl-glucuronide beta-glucuronidase
   H2O + simvastatin-acyl-glucuronide -> D-glucuronate + H+ + simvastatin dihydroxy acid form  (cytosol)
   Genes: 1116086.3.1740_56.peg

156. 2-Sulfamoylacetylphenol Glucuronide beta-glucuronidase
   H2O + 2-Sulfamoylacetylphenol Glucuronide -> D-glucuronate + H+ + 2-Sulfamoylacetylphenol  (cytosol)
   Genes: 1116086.3.1740_56.peg

157. SN38 glucuronide beta-glucuronidase
   H2O + SN38 glucuronide -> D-glucuronate + H+ + SN-38  (cytosol)
   Genes: 1116086.3.1740_56.peg

158. Sulfinpyrazone Glucuronide beta-glucuronidase
   H2O + Sulfinpyrazone Glucuronide -> D-glucuronate + Sulfinpyrazone  (cytosol)
   Genes: 1116086.3.1740_56.peg

159. Sulfinpyrazone Sulfone Glucuronide beta-glucuronidase
   H2O + Sulfinpyrazone Sulfone Glucuronide -> D-glucuronate + Sulfinpyrazone Sulfone  (cytosol)
   Genes: 1116086.3.1740_56.peg

160. Sitagliptin M3 (Ether Glucuronide Conjugate Of A Hydroxylated Derivative) beta-glucuronidase
   H2O + Sitagliptin M3 (Ether Glucuronide Conjugate Of A Hydroxylated Derivative) -> D-glucuronate + Sitagliptin  (cytosol)
   Genes: 1116086.3.1740_56.peg

161. Sitagliptin M4 (N-Carbomyl Glucuronide Conjugate) beta-glucuronidase
   H2O + H+ + Sitagliptin M4 (N-Carbomyl Glucuronide Conjugate) -> CO2 + D-glucuronate + Sitagliptin  (cytosol)
   Genes: 1116086.3.1740_56.peg

162. S-4-Hydroxywarfarin Glucuronate beta-glucuronidase
   S-4-Hydroxywarfarin Glucuronate + H2O -> S-4-Hydroxywarfarin + D-glucuronate + 2 H+  (cytosol)
   Genes: 1116086.3.1740_56.peg

163. S-6-Hydroxywarfarin Glucuronate beta-glucuronidase
   S-6-Hydroxywarfarin Glucuronate + H2O -> S-6-Hydroxywarfarin + D-glucuronate + 2 H+  (cytosol)
   Genes: 1116086.3.1740_56.peg

164. N-(2-Methyl-3-Chlorophenyl)-Anthranilic Acid beta-glucuronidase
   H2O + N-(2-Methyl-3-Chlorophenyl)-Anthranilic Acid -> D-glucuronate + H+ + Tolfenamic Acid  (cytosol)
   Genes: 1116086.3.1740_56.peg

165. Troglitazone Glucuronide beta-glucuronidase
   H2O + Troglitazone Glucuronide -> D-glucuronate + Troglitazone  (cytosol)
   Genes: 1116086.3.1740_56.peg

166. NAD(P) transhydrogenase, periplasmatic, EC 1.6.1.1
   2 H+ [periplasm] + NADH [cytosol] + NADP+ [cytosol] -> 2 H+ [cytosol] + NAD+ [cytosol] + NADPH [cytosol]

167. N-(2-Hydroxymethyl-3-Chlorophenyl)-Anthranilic Acid beta-glucuronidase
   H2O + N-(2-Hydroxymethyl-3-Chlorophenyl)-Anthranilic Acid -> D-glucuronate + H+ + Tolfenamic Acid 2  (cytosol)
   Genes: 1116086.3.1740_56.peg

168. N-(2-Hydroxymethyl-3-Chloro-4-Hydroxyphenyl)-Anthranilic Acid beta-glucuronidase
   H2O + N-(2-Hydroxymethyl-3-Chloro-4-Hydroxyphenyl)-Anthranilic Acid -> D-glucuronate + H+ + Tolfenamic Acid 2A  (cytosol)
   Genes: 1116086.3.1740_56.peg

169. N-(2-Formyl-3-Chlorophenyl) Anthranilic Acid beta-glucuronidase
   H2O + N-(2-Formyl-3-Chlorophenyl) Anthranilic Acid -> D-glucuronate + H+ + Tolfenamic Acid 3  (cytosol)
   Genes: 1116086.3.1740_56.peg

170. Tolfenamic Acid M4A beta-glucuronidase
   H2O + Tolfenamic Acid M4A -> D-glucuronate + H+ + Tolfenamic Acid 1A  (cytosol)
   Genes: 1116086.3.1740_56.peg

171. N-(2-Methyl-3- Chloro-4-Hydroxyphenyl)-Anthranilic Acid beta-glucuronidase
   H2O + N-(2-Methyl-3- Chloro-4-Hydroxyphenyl)-Anthranilic Acid -> D-glucuronate + H+ + Tolfenamic Acid 1A  (cytosol)
   Genes: 1116086.3.1740_56.peg

172. Tolfenamic Acid M5A beta-glucuronidase
   H2O + Tolfenamic Acid M5A -> D-glucuronate + Tolfenamic Acid 1B  (cytosol)
   Genes: 1116086.3.1740_56.peg

173. Tolfenamic Acid M5B beta-glucuronidase
   H2O + Tolfenamic Acid M5B -> D-glucuronate + N-(2-Methyl-3-Chloro-5-Hydroxyphenyl)-Anthranilic Acid  (cytosol)
   Genes: 1116086.3.1740_56.peg

174. N-(2-Methyl-3-Chloro-5-Hydroxyphenyl)-Anthranilic Acid beta-glucuronidase
   H2O + N-(2-Methyl-3-Chloro-5-Hydroxyphenyl)-Anthranilic Acid -> D-glucuronate + H+ + Tolfenamic Acid 1B  (cytosol)
   Genes: 1116086.3.1740_56.peg

175. N-(2-Carboxy-3-Chlorophenyl)-Anthranilic Acid beta-glucuronidase
   H2O + N-(2-Carboxy-3-Chlorophenyl)-Anthranilic Acid -> D-glucuronate + H+ + Tolfenamic Acid 4  (cytosol)
   Genes: 1116086.3.1740_56.peg

176. N-(2-Methyl-3-Chloro-4-Metoxyphenyl)-Anthranilic Acid beta-glucuronidase
   H2O + N-(2-Methyl-3-Chloro-4-Metoxyphenyl)-Anthranilic Acid -> D-glucuronate + H+ + Tolfenamic Acid 1X  (cytosol)
   Genes: 1116086.3.1740_56.peg

177. Telmisartan Glucuronide beta-glucuronidase
   H2O + Telmisartan Glucuronide -> D-glucuronate + H+ + Telmisartan  (cytosol)
   Genes: 1116086.3.1740_56.peg

178. Tolcapone N-Acetyl Amino Glucuronide beta-glucuronidase
   H2O + Tolcapone N-Acetyl Amino Glucuronide -> D-glucuronate + Tolcapone N-Acetyl Amino Metabolite  (cytosol)
   Genes: 1116086.3.1740_56.peg

179. Tolcapone Amine Glucuronide beta-glucuronidase
   H2O + Tolcapone Amine Glucuronide -> D-glucuronate + Tolcapone Amine Derivative  (cytosol)
   Genes: 1116086.3.1740_56.peg

180. Tolcapone 3-Beta-D-Glucuronide beta-glucuronidase
   H2O + Tolcapone 3-Beta-D-Glucuronide -> D-glucuronate + Tolcapone  (cytosol)
   Genes: 1116086.3.1740_56.peg

181. Tempol 1-O-Glucuronide And 4-O-Glucoside beta-glucuronidase
   H2O + Tempol 1-O-Glucuronide And 4-O-Glucoside -> D-glucuronate + H+ + Tempol 4-O-Glucoside  (cytosol)
   Genes: 1116086.3.1740_56.peg

182. Tempol 4-O-Glucuronide beta-glucuronidase
   H2O + Tempol 4-O-Glucuronide -> D-glucuronate + H+ + Tempol Hydroxylamine  (cytosol)
   Genes: 1116086.3.1740_56.peg

183. thiomethyl-sulphoxide-acetaminophen-glucuronide beta-glucuronidase
   H2O + thiomethyl-sulphoxide-acetaminophen-glucuronide -> D-glucuronate + thiomethyl-sulphoxide-conjugate-acetaminophen  (cytosol)
   Genes: 1116086.3.1740_56.peg

184. Eltrombopag M3 (Glucuronide Conjugate) beta-glucuronidase
   2 S-Adenosyl-L-homocysteine + Eltrombopag M3 (Glucuronide Conjugate) + 4 H+ + 2 NADH -> 2 S-Adenosyl-L-methionine + D-glucuronate + 2 NAD+ + Sb-611855 (Intermediate Of M3)  (cytosol)
   Genes: 1116086.3.1740_56.peg

185. glucuronide-conjugate of 3-methoxy-acetaminophen beta-glucuronidase
   S-Adenosyl-L-methionine + glucuronide-conjugate of 3-methoxy-acetaminophen + H2O -> 3-methoxy-acetaminophen + S-Adenosyl-L-homocysteine + D-glucuronate + H+  (cytosol)
   Genes: 1116086.3.1740_56.peg

Subsystem: Drug metabolism